One subsystem of Phycisphaera-mikurensis (paromita98/RECONSTRUCTION-OF-GENOME-SCALE-METABOLIC-MODEL), a genome-scale metabolic model of Phycisphaera mikurensis: 30 reactions and 1 gene.

- H2O + AMP -> Phosphate + Adenosine in the cytosol. Adenosine 5'-monophosphate phosphohydrolase (EC 3.1.3.5), no gene assigned.
- Phosphate + Adenosine <-> Adenine + Ribose 1-phosphate in the cytosol. Adenosine:phosphate alpha-D-ribosyltransferase (EC 2.4.2.1), no gene assigned.
- Phosphate + Deoxyadenosine <-> Adenine + deoxyribose-1-phosphate in the cytosol. Deoxyadenosine:orthophosphate ribosyltransferase (EC 2.4.2.1), no gene assigned.
- Phosphate + Deoxyguanosine <-> Guanine + deoxyribose-1-phosphate in the cytosol. Deoxyguanosine:orthophosphate ribosyltransferase (EC 2.4.2.1), no gene assigned.
- Phosphate + Guanosine <-> Ribose 1-phosphate + Guanine in the cytosol. guanosine:phosphate alpha-D-ribosyltransferase (EC 2.4.2.1), no gene assigned.
- Phosphate + Inosine <-> Ribose 1-phosphate + HYXN in the cytosol. inosine:phosphate alpha-D-ribosyltransferase (EC 2.4.2.1), no gene assigned.
- H2O + NAD + HYXN <-> H+ + NADH + XAN in the cytosol. hypoxanthine:NAD+ oxidoreductase (EC 1.17.1.4, 1.1.1.204), no gene assigned.
- H2O + NAD + XAN <-> H+ + NADH + Urate in the cytosol. xanthine:NAD+ oxidoreductase (EC 1.17.1.4, 1.1.1.204), no gene assigned.
- Phosphate + Deoxyinosine <-> HYXN + deoxyribose-1-phosphate in the cytosol. Deoxyinosine:orthophosphate ribosyltransferase (EC 2.4.2.1), no gene assigned.
- Phosphate + Deoxyuridine <-> Uracil + deoxyribose-1-phosphate in the cytosol. deoxyuridine:orthophosphate 2-deoxy-D-ribosyltransferase (EC 2.4.2.1), no gene assigned.
- Phosphate + Nebularine <-> Ribose 1-phosphate + Purine in the cytosol. purine-nucleoside:phosphate ribosyltransferase (EC 2.4.2.1), no gene assigned.
- H2O + CMP -> Phosphate + Cytidine in the cytosol. Cytidine-5'-monophosphate phosphohydrolase (EC 3.1.3.5), no gene assigned.
- H2O + UMP -> Phosphate + Uridine in the cytosol. Uridine 5'-monophosphate phosphohydrolase (EC 3.1.3.5), no gene assigned.
- H2O + IMP -> Phosphate + Inosine in the cytosol. Inosine 5'-monophosphate phosphohydrolase (EC 3.1.3.5), no gene assigned.
- H2O + NAD + IMP <-> H+ + NADH + XMP in the cytosol. IMP:NAD+ oxidoreductase (EC 1.1.1.205, 1.2.1.14), encoded by NC_017080_1_1483324_1484787.
- H2O + XMP -> Phosphate + Xanthosine in the cytosol. Xanthosine 5'-phosphate phosphohydrolase (EC 3.1.3.5), no gene assigned.
- Phosphate + Xanthosine -> Ribose 1-phosphate + XAN in the cytosol. Xanthosine:orthophosphate ribosyltransferase (EC 2.4.2.1), no gene assigned.
- H2O + GMP -> Phosphate + Guanosine in the cytosol. Guanosine 5'-monophosphate phosphohydrolase (EC 3.1.3.5), no gene assigned.
- H2O + dTMP -> Phosphate + Thymidine in the cytosol. Thymidylate 5'-phosphohydrolase (EC 3.1.3.5), no gene assigned.
- H2O + dCMP -> Phosphate + Deoxycytidine in the cytosol. 2'-Deoxycytidine 5'-monophosphate phosphohydrolase (EC 3.1.3.5), no gene assigned.
- H2O + dGMP -> Phosphate + Deoxyguanosine in the cytosol. 2'-Deoxyguanosine 5'-monophosphate phosphohydrolase (EC 3.1.3.5), no gene assigned.
- H2O + dAMP -> Phosphate + Deoxyadenosine in the cytosol. 2'-Deoxyadenosine 5'-monophosphate phosphohydrolase (EC 3.1.3.5), no gene assigned.
- H2O + dUMP -> Phosphate + Deoxyuridine in the cytosol. 2'-Deoxyuridine 5'-monophosphate phosphohydrolase (EC 3.1.3.5), no gene assigned.
- H2O + Nicotinamide ribonucleotide -> Phosphate + N-Ribosylnicotinamide in the cytosol. Nicotinamide ribonucleotide phosphohydrolase (EC 3.1.3.5), no gene assigned.
- Phosphate + N-Ribosylnicotinamide -> H+ + Ribose 1-phosphate + Nicotinamide in the cytosol. N-Ribosylnicotinamide:orthophosphate ribosyltransferase (EC 2.4.2.1), no gene assigned.
- H2O + Nicotinate ribonucleotide -> Phosphate + Nicotinate D-ribonucleoside in the cytosol. Nicotinate D-ribonucleotide phosphohydrolase (EC 3.1.3.5), no gene assigned.
- Phosphate + Nicotinate D-ribonucleoside -> H+ + Ribose 1-phosphate + Niacin in the cytosol. Nicotinate D-ribonucleoside:orthophosphate ribosyltransferase (EC 2.4.2.1), no gene assigned.
- H2O + 5'-Ribonucleotide -> H+ + Phosphate + Ribonucleoside in the cytosol. 5'-ribonucleotide phosphohydrolase (EC 3.1.3.5), no gene assigned.
- H2O + dIMP -> Phosphate + Deoxyinosine in the cytosol. 5'-nucleotidase (dIMP) (EC 3.1.3.5), no gene assigned.
- H2O + NAD + 6-Thioinosine 5'-monophosphate <-> H+ + NADH + 6-Thioxanthine 5'-monophosphate in the cytosol. 6-thioinosine 5'-monophosphate:NAD+ oxidoreductase (EC 1.1.1.205, 1.2.1.14), encoded by NC_017080_1_1483324_1484787.

Subsystem: inosine 5'-phosphate degradation